One subsystem of KBase model GCF_000024845.1, a genome-scale metabolic model of Rhodothermus marinus DSM 4252: 8 reactions and 6 genes.
The model file names no subsystems; reactions are grouped by the subsystem or pathway that their identifiers have in BiGG, VMH, KEGG or MetaCyc, so a group may be only a fragment of its pathway.

1. ATP:D-ribulose 5-phosphotransferase, EC 2.7.1.16, 2.7.1.47
   ATP + D-Ribulose <-> ADP + H+ + D-Ribulose5-phosphate  (cytosol)
   Genes: RMAR_RS02345

2. D-xylose aldose-ketose-isomerase, EC 5.3.1.5
   Xylose <-> D-Lyxulose  (cytosol)
   Genes: RMAR_RS02190

3. ATP:D-xylulose 5-phosphotransferase, EC 2.7.1.17
   ATP + D-Lyxulose <-> ADP + H+ + D-Xylulose5-phosphate  (cytosol)
   Genes: RMAR_RS02185

4. L-ribulose-5-phosphate 4-epimerase, EC 5.1.3.4
   L-ribulose-5-phosphate <-> D-Xylulose5-phosphate  (cytosol)
   Genes: RMAR_RS02350

5. D-Galacturonate aldose-ketose-isomerase, EC 5.3.1.12
   D-Galacturonate <-> D-Tagaturonate  (cytosol)
   Genes: RMAR_RS11490

6. ATP:L-ribulose 5-phosphotransferase, EC 2.7.1.16
   ATP + L-Ribulose <-> ADP + H+ + L-ribulose-5-phosphate  (cytosol)
   Genes: RMAR_RS02345

7. ATP:L-xylulose 1-phosphotransferase, EC 2.7.1.5
   ATP + L-Lyxulose <-> ADP + H+ + L-Xylulose 1-phosphate  (cytosol)
   Genes: RMAR_RS03470

8. D-glucuronate aldose-ketose-isomerase, EC 5.3.1.12
   Glucuronate <-> D-Fructuronate  (cytosol)
   Genes: RMAR_RS11490

Genes: RMAR_RS02185, RMAR_RS02350, RMAR_RS02345, RMAR_RS02190, RMAR_RS11490, RMAR_RS03470

Subsystem: Pentose and glucuronate interconversions